868_or_mb1_mdr_rdr_dp_mb2_lib_bz_fix (JorgeAEP/JorgeEspejel_MasterThesis): Phosphonate and phosphinate metabolism
Organism: an organism or community that the file does not name
3 reactions and 2 genes.
The model file names no subsystems; reactions are grouped by the subsystem or pathway that their identifiers have in BiGG, VMH, KEGG or MetaCyc, so a group may be only a fragment of its pathway.

1. 2 aminoethylphosphonate pyruvate transaminase
   Pyruvate + 2-Aminoethylphosphonate <=> L-Alanine + Phosphonoacetaldehyde  (cytosol)
   Genes: NCJNGA_03857

2. Phosphonoaldehyde dehydrogenase   NADH
   NADH + O2 + Phosphonoacetaldehyde <=> H2O + NAD+ + Phosphonoacetate  (cytosol)

3. Phosphonoacetate hydrolase
   H2O + Phosphonoacetate => Acetate + Phosphate  (cytosol)
   Genes: NCJNGA_04499